Transport in an organism or community that the file does not name
Subsystem of SRR9275185.asm1 (Gibbons-Lab/2021_microbiome_course_data), a genome-scale metabolic model of an organism or community that the file does not name. It holds 165 reactions and 107 genes.
The model file names no subsystems; reactions are grouped by the subsystem or pathway that their identifiers have in BiGG, VMH, KEGG or MetaCyc, so a group may be only a fragment of its pathway.

- 2-Phosphoglycolate [extracellular space] + H+ [extracellular space] <-> 2-Phosphoglycolate [cytosol] + H+ [cytosol]. 2 Phosphoglycolate transport inout via proton symport, no gene assigned.
- 3 methylbutanoic acid [cytosol] + H+ [cytosol] <-> 3 methylbutanoic acid [extracellular space] + H+ [extracellular space]. 3 methylbutanoic acid transport H symport, no gene assigned.
- 4-Hydroxy-benzyl alcohol [extracellular space] <-> 4-Hydroxy-benzyl alcohol [cytosol]. MNXR68734, no gene assigned.
- Trans 4 Hydroxy L proline [extracellular space] <-> Trans 4 Hydroxy L proline [cytosol]. Trans-4-Hydroxy-L-proline transport (transport mechanism unknown - evidence from biolog data), no gene assigned.
- Acetoacetate [extracellular space] <-> Acetoacetate [cytosol]. Acetoacetate transport (transport mechanism unknown - evidence from biolog data), no gene assigned.
- N-Acetyl-D-glucosamine [extracellular space] + Phosphoenolpyruvate [cytosol] -> N-Acetyl-D-glucosamine 6-phosphate [cytosol] + Pyruvate [cytosol]. N-Acetyl-D-glucosamine transport via PEP:Pyr PTS, encoded by k141_27_70 or k141_28_109 or (k141_27_70 and k141_28_109).
- D-Galactose [extracellular space] + Phosphoenolpyruvate [cytosol] <-> D-Galactose 6-phosphate [cytosol] + Pyruvate [cytosol]. Galactose transport via PTS, encoded by k141_27_70.
- L-Alanine [extracellular space] + ATP [cytosol] + H2O [cytosol] -> ADP [cytosol] + L-Alanine [cytosol] + H+ [cytosol] + Phosphate [cytosol]. L-alanine transport via ABC system, encoded by k141_24_105 or k141_24_51 or k141_37_34 or (k141_28_198 and k141_28_199 and k141_28_200 and k141_28_201).
- Arbutin 6-phosphate [extracellular space] <-> Arbutin 6-phosphate [cytosol]. ARBT6Pt, no gene assigned.
- Arbutin [extracellular space] + Phosphoenolpyruvate [cytosol] -> Arbutin 6-phosphate [cytosol] + Pyruvate [cytosol]. Arbutin transport via PEPPyr PTS, encoded by k141_27_70 or (k141_27_70 and k141_28_109).
- L-Arabinose [extracellular space] + ATP [cytosol] + H2O [cytosol] -> ADP [cytosol] + L-Arabinose [cytosol] + H+ [cytosol] + Phosphate [cytosol]. L-arabinose transport via ABC system (EC 3.6.3.17), encoded by k141_69_11 or (k141_37_41 and k141_37_46 and k141_66_31).
- L-Arabinose [extracellular space] + H+ [extracellular space] -> L-Arabinose [cytosol] + H+ [cytosol]. L-arabinose transport via proton symport, encoded by k141_28_108 or k141_66_31.
- L-Ascorbate [extracellular space] + Phosphoenolpyruvate [cytosol] -> L-ascorbate-6-phosphate [cytosol] + Pyruvate [cytosol]. L-ascorbate transport via PEP:Pyr PTS, encoded by k141_27_70.
- Arsenite [cytosol] <-> Arsenite [extracellular space]. Arsenite transport via diffusion (extracellular to cytoplasm), no gene assigned.
- L-Aspartate [extracellular space] + ATP [cytosol] + H2O [cytosol] -> ADP [cytosol] + L-Aspartate [cytosol] + H+ [cytosol] + Phosphate [cytosol]. L-aspartate transport via ABC system (EC 3.6.3.21), encoded by k141_24_105 or k141_24_51 or k141_37_34 or (k141_24_105 and k141_24_51).
- Beta-Alanine [extracellular space] + H+ [extracellular space] -> Beta-Alanine [cytosol] + H+ [cytosol]. Beta Alanine transport in via proton symport, encoded by k141_34_40.
- ATP [cytosol] + Biotin [extracellular space] + H2O [cytosol] -> ADP [cytosol] + Biotin [cytosol] + H+ [cytosol] + Phosphate [cytosol]. Biotin ABC transporter, encoded by k141_24_73.
- Benzaldehyde [cytosol] <-> Benzaldehyde [extracellular space]. Benzaldehyde transport, no gene assigned.
- ATP [cytosol] + Calcium [cytosol] + H2O [cytosol] -> ADP [cytosol] + Calcium [extracellular space] + H+ [cytosol] + Phosphate [cytosol]. Calcium efflux  via ABC system (EC 3.6.3.8), encoded by k141_26_1.
- ATP [cytosol] + Cadmium [cytosol] + H2O [cytosol] -> ADP [cytosol] + Cadmium [extracellular space] + H+ [cytosol] + Phosphate [cytosol]. Cadmium transport out via ABC system (EC 3.6.3.3, 3.6.3.46), encoded by k141_23_4.
- ATP [cytosol] + Cellobiose [extracellular space] + H2O [cytosol] -> ADP [cytosol] + Cellobiose [cytosol] + H+ [cytosol] + Phosphate [cytosol]. Cellobiose transport via ATP transporter, encoded by k141_14_5 and k141_55_94 and k141_60_67.
- ATP [cytosol] + Choline [extracellular space] + H2O [cytosol] -> ADP [cytosol] + Choline [cytosol] + H+ [cytosol] + Phosphate [cytosol]. Choline transport via ABC system, encoded by k141_28_153 or k141_60_33 or (k141_1_16 and k141_34_58 and k141_66_8).
- ATP [cytosol] + Choline sulfate [extracellular space] + H2O [cytosol] -> ADP [cytosol] + Choline sulfate [cytosol] + H+ [cytosol] + Phosphate [cytosol]. Choline sulfate transport in via ABC system, encoded by k141_28_153.
- CoA [extracellular space] <-> CoA [cytosol]. COAt, no gene assigned.
- ATP [cytosol] + L-Carnitine [extracellular space] + H2O [cytosol] -> ADP [cytosol] + L-Carnitine [cytosol] + H+ [cytosol] + Phosphate [cytosol]. L-carnitine transport via ABC system, encoded by k141_28_153.
- ATP [cytosol] + L-Cysteine [extracellular space] + H2O [cytosol] -> ADP [cytosol] + L-Cysteine [cytosol] + H+ [cytosol] + Phosphate [cytosol]. L-cysteine transport via ABC system (EC 3.6.3.21), encoded by k141_24_105 or k141_24_51 or k141_37_34 or (k141_24_105 and k141_24_107).
- D-Alanine [extracellular space] + H+ [extracellular space] -> D-Alanine [cytosol] + H+ [cytosol]. D-alanine transport via proton symport, encoded by k141_66_61.
- Dextrin [extracellular space] + H+ [extracellular space] -> Dextrin [cytosol] + H+ [cytosol]. Dextrin transport in via proton symport, no gene assigned.
- Diacetyl [cytosol] <-> Diacetyl [extracellular space]. Diacetyl diffusion, no gene assigned.
- Ala L asp L [extracellular space] + ATP [cytosol] + H2O [cytosol] -> ADP [cytosol] + Ala L asp L [cytosol] + H+ [cytosol] + Phosphate [cytosol]. Dipeptide transport via ABC system  ala asp, encoded by k141_55_134 and k141_55_96 and k141_55_97.
- ATP [cytosol] + Gly glu L [extracellular space] + H2O [cytosol] -> ADP [cytosol] + Gly glu L [cytosol] + H+ [cytosol] + Phosphate [cytosol]. Dipeptide transport via ABC system  gly glu, encoded by k141_55_134 and k141_55_96 and k141_55_97.
- ATP [cytosol] + H2O [cytosol] + Met L ala L C8H16N2O3S [extracellular space] -> ADP [cytosol] + H+ [cytosol] + Met L ala L C8H16N2O3S [cytosol] + Phosphate [cytosol]. Dipeptide transport via ABC system  met ala, encoded by k141_55_134 and k141_55_96 and k141_55_97.
- ATP [cytosol] + Gly asp L [extracellular space] + H2O [cytosol] -> ADP [cytosol] + Gly asp L [cytosol] + H+ [cytosol] + Phosphate [cytosol]. Dipeptide transport via ABC system  gly asp, encoded by k141_55_134 and k141_55_96 and k141_55_97.
- ATP [cytosol] + Gly pro L C7H12N2O3 [extracellular space] + H2O [cytosol] -> ADP [cytosol] + Gly pro L C7H12N2O3 [cytosol] + H+ [cytosol] + Phosphate [cytosol]. Dipeptide transport via ABC system  gly pro L, encoded by k141_55_134 and k141_55_96 and k141_55_97.
- ATP [cytosol] + Cys Gly [extracellular space] + H2O [cytosol] -> ADP [cytosol] + Cys Gly [cytosol] + H+ [cytosol] + Phosphate [cytosol]. Dipeptide transport via ABC system  cgly, encoded by k141_55_134 and k141_55_96 and k141_55_97.
- Ala L glu L [extracellular space] + ATP [cytosol] + H2O [cytosol] -> ADP [cytosol] + Ala L glu L [cytosol] + H+ [cytosol] + Phosphate [cytosol]. Dipeptide transport via ABC system  ala glu, encoded by k141_55_134 and k141_55_96 and k141_55_97.
- ATP [cytosol] + Gly asn L [extracellular space] + H2O [cytosol] -> ADP [cytosol] + Gly asn L [cytosol] + H+ [cytosol] + Phosphate [cytosol]. Dipeptide transport via ABC system  gly asn, encoded by k141_55_134 and k141_55_96 and k141_55_97.
- 5'-deoxyribose [cytosol] -> 5'-deoxyribose [extracellular space]. 5-Deoxy-D-ribose transport by diffusion, no gene assigned.
- H+ [extracellular space] + D-Serine [extracellular space] -> H+ [cytosol] + D-Serine [cytosol]. D-serine transport via proton symport, encoded by k141_66_61.
- 1-deoxy-D-xylulose [extracellular space] <-> 1-deoxy-D-xylulose [periplasm]. 1-deoxy-d-xyluose transport, no gene assigned.
- ATP [cytosol] + Fe2+ [extracellular space] + H2O [cytosol] -> ADP [cytosol] + Fe2+ [cytosol] + H+ [cytosol] + Phosphate [cytosol]. Iron (II) transport via ABC system, encoded by k141_30_33 or k141_39_80 or k141_60_33 or k141_60_78.
- ATP [cytosol] + Iron (Fe3+) [extracellular space] + H2O [cytosol] -> ADP [cytosol] + Iron (Fe3+) [cytosol] + H+ [cytosol] + Phosphate [cytosol]. Iron (III) transport via ABC system (EC 3.6.3.30), encoded by k141_14_1 or k141_24_79 or k141_39_39 or k141_39_80 or k141_66_8 or k141_70_9.
- Iron (Fe3+) [extracellular space] <-> Iron (Fe3+) [cytosol]. Ferric iron uptake, plasma membrane, encoded by k141_27_113.
- ATP [cytosol] + 2 Citrate [extracellular space] + Iron (Fe3+) [extracellular space] + H2O [cytosol] -> ADP [cytosol] + 2 Citrate [cytosol] + Iron (Fe3+) [cytosol] + H+ [cytosol] + Phosphate [cytosol]. Iron  III  dicitrate transport via ABC system, encoded by k141_24_95 or k141_28_165 or k141_39_39.
- D-Fructose [extracellular space] + Phosphoenolpyruvate [cytosol] -> D-Fructose 1-phosphate [cytosol] + Pyruvate [cytosol]. D-fructose transport via PEP:Pyr PTS, encoded by k141_27_70.
- D-Fructose [periplasm] + H+ [periplasm] -> D-Fructose [cytosol] + H+ [cytosol]. D-fructose transport in via proton symport (periplasm), encoded by k141_28_108.
- Galactitol [extracellular space] + Phosphoenolpyruvate [cytosol] -> Galactitol 1-phosphate [cytosol] + Pyruvate [cytosol]. Galactitol transport via PEP:Pyr PTS, encoded by k141_27_70.
- ATP [cytosol] + D-Galactose [extracellular space] + H2O [cytosol] -> ADP [cytosol] + D-Galactose [cytosol] + H+ [cytosol] + Phosphate [cytosol]. D-galactose transport via ABC system (EC 3.6.3.17), encoded by k141_24_63 or k141_28_116.
- D-Galactose [extracellular space] + H+ [extracellular space] -> D-Galactose [cytosol] + H+ [cytosol]. D galactose transport in via proton symport, encoded by k141_28_108 or k141_39_19 or k141_55_145.
- D-Glucosamine [extracellular space] + Phosphoenolpyruvate [cytosol] -> D-Glucosamine 6-phosphate [cytosol] + Pyruvate [cytosol]. D-glucosamine transport via PEP:Pyr PTS, encoded by k141_27_70 or k141_28_109.
- ATP [cytosol] + D-Glucose [extracellular space] + H2O [cytosol] -> ADP [cytosol] + D-Glucose [cytosol] + H+ [cytosol] + Phosphate [cytosol]. D-glucose transport via ABC system (EC 3.6.3.17), encoded by k141_28_116 or (k141_26_6 and k141_27_83) or (k141_27_83 and k141_66_30) or (k141_26_6 and k141_28_183 and k141_66_30 and k141_69_11).
- D-Glucose [extracellular space] + Phosphoenolpyruvate [cytosol] -> D-Glucose 6-phosphate [cytosol] + Pyruvate [cytosol]. D-glucose transport via PEP:Pyr PTS, encoded by k141_27_70 or k141_28_109 or (k141_27_70 and k141_28_109).
- ATP [cytosol] + L-Glutamine [extracellular space] + H2O [cytosol] -> ADP [cytosol] + L-Glutamine [cytosol] + H+ [cytosol] + Phosphate [cytosol]. L-glutamine transport via ABC system (EC 3.6.3.21), encoded by k141_24_105 or k141_24_51 or k141_37_34 or k141_66_63 or (k141_24_106 and k141_37_34) or (k141_24_51 and k141_37_33) or (k141_24_52 and k141_39_179) or (k141_24_105 and k141_24_106 and k141_24_107 and k141_24_108) or (k141_24_105 and k141_24_51 and k141_24_52 and k141_24_53).
- ATP [cytosol] + Beta-1,3/1,4-glucan (Barley, n=6, Glc beta1->3,4 Glc) [extracellular space] + H2O [cytosol] -> ADP [cytosol] + Beta-1,3/1,4-glucan (Barley, n=6, Glc beta1->3,4 Glc) [cytosol] + H+ [cytosol] + Phosphate [cytosol]. Glucan transport via ATP transporter, no gene assigned.
- ATP [cytosol] + Beta-1,3/1,4-glucan (Barley, n=4, Glc beta1->3,4 Glc) [extracellular space] + H2O [cytosol] -> ADP [cytosol] + Beta-1,3/1,4-glucan (Barley, n=4, Glc beta1->3,4 Glc) [cytosol] + H+ [cytosol] + Phosphate [cytosol]. Glucan transport via ATP transporter, no gene assigned.
- ATP [cytosol] + L-Glutamate [extracellular space] + H2O [cytosol] -> ADP [cytosol] + L-Glutamate [cytosol] + H+ [cytosol] + Phosphate [cytosol]. L-glutamate transport via ABC system (EC 3.6.3.21), encoded by k141_24_105 or k141_24_51 or k141_37_34 or (k141_24_105 and k141_24_51) or (k141_24_51 and k141_37_33).
- ATP [cytosol] + Glycine betaine [extracellular space] + H2O [cytosol] -> ADP [cytosol] + Glycine betaine [cytosol] + H+ [cytosol] + Phosphate [cytosol]. Glycine betaine transport via ABC system, encoded by k141_28_153 or k141_60_33 or (k141_1_16 and k141_34_58 and k141_66_8).
- ATP [cytosol] + Glycerol 3-phosphate [extracellular space] + H2O [cytosol] -> ADP [cytosol] + Glycerol 3-phosphate [cytosol] + H+ [cytosol] + Phosphate [cytosol]. Sn-Glycerol 3-phosphate transport via ABC system (EC 3.6.3.20), encoded by (k141_56_8 and k141_66_30) or (k141_26_6 and k141_28_183 and k141_66_30).
- ATP [cytosol] + Glycine [periplasm] + H2O [cytosol] -> ADP [cytosol] + Glycine [cytosol] + H+ [cytosol] + Phosphate [cytosol]. Glycine transport via ABC system, encoded by (k141_24_106 and k141_24_51 and k141_24_53) or (k141_28_198 and k141_28_199 and k141_28_200 and k141_28_201).
- ATP [cytosol] + Reduced glutathione [extracellular space] + H2O [cytosol] -> ADP [cytosol] + Reduced glutathione [cytosol] + H+ [cytosol] + Phosphate [cytosol]. Glutathione transport, encoded by k141_55_134 or (k141_24_105 and k141_24_107) or (k141_24_105 and k141_24_51) or (k141_55_134 and k141_55_95) or (k141_55_134 and k141_55_96) or (k141_37_50 and k141_37_51 and k141_55_134) or (k141_55_134 and k141_55_95 and k141_55_96).
- Hydrogen sulfide [cytosol] <-> Hydrogen sulfide [extracellular space]. H2s transport (diffusion), spontaneous (no gene).
- ATP [cytosol] + H2O [cytosol] + Hexanesulfonate [extracellular space] -> ADP [cytosol] + H+ [cytosol] + Hexanesulfonate [cytosol] + Phosphate [cytosol]. Hexanesulfonate transport via ABC system, encoded by k141_37_92.
- ATP [cytosol] + H2O [cytosol] + L-Histidine [extracellular space] -> ADP [cytosol] + H+ [cytosol] + L-Histidine [cytosol] + Phosphate [cytosol]. L-histidine transport via ABC system (EC 3.6.3.21), encoded by k141_24_105 or k141_24_51 or k141_37_34.
- H+ [extracellular space] + L-Histidine [extracellular space] -> H+ [cytosol] + L-Histidine [cytosol]. L histidine reversible transport via proton symport, encoded by k141_34_40.
- 4-Amino-5-hydroxymethyl-2-methylpyrimidine [extracellular space] + ATP [cytosol] + H2O [cytosol] -> 4-Amino-5-hydroxymethyl-2-methylpyrimidine [cytosol] + ADP [cytosol] + H+ [cytosol] + Phosphate [cytosol]. Hydroxymethl pyrimidine phosphate ABC transport, encoded by k141_39_112.
- Indole 3 acetaldehyde [cytosol] <-> Indole 3 acetaldehyde [extracellular space]. Indoleacetaldehyde transport  extracellular, no gene assigned.
- ATP [cytosol] + H2O [cytosol] + L-Isoleucine [extracellular space] -> ADP [cytosol] + H+ [cytosol] + L-Isoleucine [cytosol] + Phosphate [cytosol]. L-isoleucine transport via ABC system, encoded by k141_24_105 or k141_24_51 or k141_37_34 or (k141_28_198 and k141_28_199 and k141_28_200 and k141_28_201).
- H+ [extracellular space] + L-Isoleucine [extracellular space] -> H+ [cytosol] + L-Isoleucine [cytosol]. L isoleucine reversible transport via proton symport, encoded by k141_13_49 or k141_28_145 or (k141_28_144 and k141_28_145).
- Myo-Inositol [extracellular space] <-> Myo-Inositol [cytosol]. Myo-Inositol transport (transport mechanism unknown - evidence from biolog data), no gene assigned.
- ATP [cytosol] + H2O [cytosol] + Myo-Inositol [extracellular space] -> ADP [cytosol] + H+ [cytosol] + Myo-Inositol [cytosol] + Phosphate [cytosol]. Inositol transport in via ABC transport, encoded by k141_26_6.
- H+ [extracellular space] + Myo-Inositol [extracellular space] -> H+ [cytosol] + Myo-Inositol [cytosol]. Inositol transport in via proton symport, encoded by k141_28_108 or k141_55_104.
- ATP [cytosol] + H2O [cytosol] + Lactose [extracellular space] -> ADP [cytosol] + H+ [cytosol] + Lactose [cytosol] + Phosphate [cytosol]. Lactose transport via ABC system (import), encoded by (k141_27_83 and k141_66_30) or (k141_37_41 and k141_56_8).
- L-Cysteate [extracellular space] + ATP [cytosol] + H2O [cytosol] -> L-Cysteate [cytosol] + ADP [cytosol] + H+ [cytosol] + Phosphate [cytosol]. Cysteate transport via ABC system, encoded by k141_37_92.
- ATP [cytosol] + H2O [cytosol] + L-Leucine [extracellular space] -> ADP [cytosol] + H+ [cytosol] + L-Leucine [cytosol] + Phosphate [cytosol]. L-leucine transport via ABC system, encoded by k141_24_105 or k141_24_51 or k141_37_34 or (k141_28_198 and k141_28_199 and k141_28_200 and k141_28_201).
- L-Leucine [periplasm] + Sodium [periplasm] <-> L-Leucine [cytosol] + Sodium [cytosol]. L-leucine transport in via sodium symport, encoded by k141_13_49.
- H+ [extracellular space] + L-Leucine [extracellular space] -> H+ [cytosol] + L-Leucine [cytosol]. L leucine reversible transport via proton symport, encoded by k141_13_49 or k141_28_145 or k141_37_65 or (k141_28_144 and k141_28_145).
- H+ [extracellular space] + Lipoate [extracellular space] -> H+ [cytosol] + Lipoate [cytosol]. Lipoate transport via proton symport, encoded by k141_54_21.
- ATP [cytosol] + H2O [cytosol] + Laminaribiose [extracellular space] -> ADP [cytosol] + H+ [cytosol] + Laminaribiose [cytosol] + Phosphate [cytosol]. Laminoribiose transport via ABC-transporter, encoded by k141_28_116.
- ATP [cytosol] + H2O [cytosol] + Maltoheptaose [extracellular space] -> ADP [cytosol] + H+ [cytosol] + Maltoheptaose [cytosol] + Phosphate [cytosol]. MALTHPabc, encoded by k141_26_6 and k141_27_83.
- ATP [cytosol] + H2O [cytosol] + Maltohexaose [extracellular space] -> ADP [cytosol] + H+ [cytosol] + Maltohexaose [cytosol] + Phosphate [cytosol]. Maltohexaose transport via ABC system, encoded by k141_26_6 and k141_37_46 and k141_66_30 and k141_66_31.
- ATP [cytosol] + H2O [cytosol] + Maltotriose [extracellular space] -> ADP [cytosol] + H+ [cytosol] + Maltotriose [cytosol] + Phosphate [cytosol]. Maltotriose transport via ABC system (EC 3.6.3), encoded by k141_28_116 or k141_66_30 or (k141_26_6 and k141_37_46 and k141_66_30 and k141_66_31).
- ATP [cytosol] + H2O [cytosol] + Maltose [extracellular space] -> ADP [cytosol] + H+ [cytosol] + Maltose [cytosol] + Phosphate [cytosol]. Maltose transport via ABC system (EC 3.6.3.19), encoded by k141_26_6 or k141_28_116 or k141_66_30 or (k141_26_6 and k141_27_83) or (k141_27_83 and k141_66_30) or (k141_28_183 and k141_47_13) or (k141_66_30 and k141_66_31) or (k141_37_46 and k141_66_30 and k141_66_31) or (k141_26_6 and k141_28_183 and k141_66_30 and k141_69_11).
- Maltose [extracellular space] + Phosphoenolpyruvate [cytosol] -> Maltose 6'-phosphate [cytosol] + Pyruvate [cytosol]. Maltose transport via PEP:Pyr PTS, encoded by k141_27_70 or k141_28_109.
- D-Malate [extracellular space] <-> D-Malate [cytosol]. D-Malate transport (transport mechanism unknown - evidence from biolog data), no gene assigned.
- ATP [cytosol] + H2O [cytosol] + Mannobiose (beta-1,4) [extracellular space] -> ADP [cytosol] + H+ [cytosol] + Mannobiose (beta-1,4) [cytosol] + Phosphate [cytosol]. Mannobiose transport via ABC transporter, encoded by k141_14_5 and k141_55_94 and k141_60_67.
- ATP [cytosol] + H2O [cytosol] + Mannotriose (beta-1,4) [extracellular space] -> ADP [cytosol] + H+ [cytosol] + Mannotriose (beta-1,4) [cytosol] + Phosphate [cytosol]. Mannotriose transport via ABC transporter, encoded by k141_14_5 and k141_55_94 and k141_60_67.
- D-Mannose [extracellular space] + Phosphoenolpyruvate [cytosol] -> D-Mannose 6-phosphate [cytosol] + Pyruvate [cytosol]. D-mannose transport via PEP:Pyr PTS, encoded by k141_27_70.
- ATP [cytosol] + H2O [cytosol] + Melibiose [extracellular space] -> ADP [cytosol] + H+ [cytosol] + Melibiose [cytosol] + Phosphate [cytosol]. Melibiose transport via ABC system (import), encoded by k141_28_116.
- ATP [cytosol] + H2O [cytosol] + D-Methionine [extracellular space] -> ADP [cytosol] + H+ [cytosol] + D-Methionine [cytosol] + Phosphate [cytosol]. D-methionine transport via ABC system, encoded by k141_1_17 or (k141_1_16 and k141_1_17) or (k141_1_17 and k141_37_78) or (k141_1_16 and k141_1_17 and k141_1_18) or (k141_24_105 and k141_24_51 and k141_37_33).
- ATP [cytosol] + H2O [cytosol] + L-Methionine Sulfoxide [extracellular space] -> ADP [cytosol] + H+ [cytosol] + L-Methionine Sulfoxide [cytosol] + Phosphate [cytosol]. L-Methionine S-oxide transport via ABC system, encoded by k141_1_16 or (k141_1_16 and k141_1_18).
- ATP [cytosol] + H2O [cytosol] + L-methionine-R-sulfoxide [extracellular space] -> ADP [cytosol] + H+ [cytosol] + L-methionine-R-sulfoxide [cytosol] + Phosphate [cytosol]. L-Methionine R-oxide transport via ABC system, encoded by k141_1_16 or (k141_1_16 and k141_1_18).
- ATP [cytosol] + H2O [cytosol] + L methionine R oxide [extracellular space] -> ADP [cytosol] + H+ [cytosol] + L methionine R oxide [cytosol] + Phosphate [cytosol]. L methionine R oxide transport via ABC system, encoded by k141_1_17 or (k141_24_105 and k141_24_51 and k141_37_33).
- ATP [cytosol] + H2O [cytosol] + L Methionine S oxide [extracellular space] -> ADP [cytosol] + H+ [cytosol] + L Methionine S oxide [cytosol] + Phosphate [cytosol]. L methionine S oxide transport via ABC system, encoded by k141_1_17 or (k141_24_105 and k141_24_51 and k141_37_33).
- ATP [cytosol] + H2O [cytosol] + L-Methionine [extracellular space] -> ADP [cytosol] + H+ [cytosol] + L-Methionine [cytosol] + Phosphate [cytosol]. L-methionine transport via ABC system, encoded by k141_1_16 or k141_1_17 or k141_24_105 or k141_24_51 or k141_37_34 or (k141_1_16 and k141_1_17) or (k141_1_16 and k141_1_17 and k141_1_18) or (k141_24_105 and k141_24_51 and k141_37_33).
- D-Mannitol [extracellular space] + Phosphoenolpyruvate [cytosol] -> D-Mannitol 1-phosphate [cytosol] + Pyruvate [cytosol]. Mannitol transport via PEP:Pyr PTS, encoded by k141_27_70.
- ATP [cytosol] + H2O [cytosol] + Methanesulfonate [extracellular space] -> ADP [cytosol] + H+ [cytosol] + Methanesulfonate [cytosol] + Phosphate [cytosol]. Methanesulfonate transport via ABC system, encoded by k141_37_92.
- ATP [cytosol] + H2O [cytosol] + Nickel [extracellular space] -> ADP [cytosol] + H+ [cytosol] + Nickel [cytosol] + Phosphate [cytosol]. Nickel transport via ABC system (EC 3.6.3.24), encoded by k141_1_17 or k141_55_136 or (k141_55_136 and k141_55_95).
- Oxalate [extracellular space] <-> Oxalate [cytosol]. OXAt_1, no gene assigned.
- H+ [extracellular space] + L-Phenylalanine [extracellular space] -> H+ [cytosol] + L-Phenylalanine [cytosol]. L phenylalanine reversible transport via proton symport, encoded by k141_28_37 or k141_66_61 or (k141_28_37 and k141_66_61).
- ATP [cytosol] + H2O [cytosol] + Phosphate [extracellular space] -> ADP [cytosol] + H+ [cytosol] + 2 Phosphate [cytosol]. Phosphate transport via ABC system (EC 3.6.3.27), encoded by k141_37_77 or k141_37_78 or k141_37_79 or (k141_37_77 and k141_37_79) or (k141_37_78 and k141_37_79) or (k141_37_76 and k141_37_78 and k141_37_79) or (k141_37_77 and k141_37_78 and k141_37_79) or (k141_37_76 and k141_37_77 and k141_37_78 and k141_37_79).
- Propanoyl phosphate [extracellular space] <-> Propanoyl phosphate [cytosol]. Propanoyl phosphate transport (transport mechanism unknown - evidence from biolog data), no gene assigned.
- ATP [cytosol] + H2O [cytosol] + Diphosphate [extracellular space] -> ADP [cytosol] + H+ [cytosol] + Phosphate [cytosol] + Diphosphate [cytosol]. Diphosphate transport in via ABC system, encoded by k141_37_79.
- H+ [extracellular space] + Diphosphate [extracellular space] -> H+ [cytosol] + Diphosphate [cytosol]. Diphosphate transporter,, encoded by k141_60_28.
- ATP [cytosol] + H2O [cytosol] + Proline-histidine-glutamine tripeptide [extracellular space] -> ADP [cytosol] + H+ [cytosol] + Phosphate [cytosol] + Proline-histidine-glutamine tripeptide [cytosol]. Tripeptide Opp3 transport, encoded by k141_55_134 and k141_55_94 and k141_55_96.
- ATP [cytosol] + H2O [cytosol] + L-Proline [extracellular space] -> ADP [cytosol] + H+ [cytosol] + Phosphate [cytosol] + L-Proline [cytosol]. L-proline transport via ABC system, encoded by k141_24_105 or k141_24_51 or k141_37_34 or k141_60_33.
- ATP [cytosol] + H2O [cytosol] + Putrescine [extracellular space] -> ADP [cytosol] + H+ [cytosol] + Phosphate [cytosol] + Putrescine [cytosol]. Putrescine transport via ABC system (EC 3.6.3.31), encoded by k141_69_16 or k141_70_9 or (k141_27_82 and k141_70_9).
- Agmatine [periplasm] + Putrescine [cytosol] <-> Agmatine [cytosol] + Putrescine [periplasm]. Agmatine/putrescine antiporter (periplasm), encoded by k141_66_61.
- H+ [extracellular space] + Riboflavin C17H20N4O6 [extracellular space] -> H+ [cytosol] + Riboflavin C17H20N4O6 [cytosol]. Riboflavin transport in via proton symport, encoded by k141_24_73.
- L-Rhamnose [extracellular space] <-> L-Rhamnose [cytosol]. L-Rhamnose transport (transport mechanism unknown - evidence from biolog data), no gene assigned.
- ATP [cytosol] + H2O [cytosol] + L-Rhamnose [extracellular space] -> ADP [cytosol] + H+ [cytosol] + Phosphate [cytosol] + L-Rhamnose [cytosol]. L-rhamnose transport (ATP-dependent), encoded by k141_55_134 and k141_55_137 and k141_55_94.
- ATP [cytosol] + H2O [cytosol] + Serine-glutamine-glycine tripeptide [extracellular space] -> ADP [cytosol] + H+ [cytosol] + Phosphate [cytosol] + Serine-glutamine-glycine tripeptide [cytosol]. Tripeptide transport, encoded by k141_55_134 and k141_55_94 and k141_55_96.
- ATP [cytosol] + H2O [cytosol] + L-Serine [periplasm] -> ADP [cytosol] + H+ [cytosol] + Phosphate [cytosol] + L-Serine [cytosol]. L-serine transport via ABC system (periplasm), encoded by k141_28_198 and k141_28_199 and k141_28_200 and k141_28_201.
- H+ [extracellular space] + L-Serine [extracellular space] -> H+ [cytosol] + L-Serine [cytosol]. L serine reversible transport via proton symport, encoded by k141_66_61.
- H+ [extracellular space] + Shikimate [extracellular space] -> H+ [cytosol] + Shikimate [cytosol]. SKMt2, encoded by k141_27_176.
- ATP [cytosol] + H2O [cytosol] + Iron bound extracellular staphyloferrin B [extracellular space] -> ADP [cytosol] + Fe2+ [cytosol] + H+ [cytosol] + Phosphate [cytosol] + Staphyloferrin B [cytosol]. Siderophore Mediated Iron Acquisition: Staphyloferrin A transport via ABC, encoded by k141_60_33.
- Staphyloferrin B [cytosol] -> Staphyloferrin B [extracellular space]. STFRNBt, no gene assigned.
- ATP [cytosol] + H2O [cytosol] + Iron bound extracellular staphyloferrin A [extracellular space] -> ADP [cytosol] + Fe2+ [cytosol] + H+ [cytosol] + Phosphate [cytosol] + Staphyloferrin A [cytosol]. Siderophore Mediated Iron Acquisition: Staphyloferrin B transport via ABC, encoded by k141_60_33.
- ATP [cytosol] + H2O [cytosol] + Staphyloferrin A [cytosol] -> ADP [cytosol] + H+ [cytosol] + Phosphate [cytosol] + Staphyloferrin A [extracellular space]. Siderophore Mediated Iron Acquisition: Staphyloferrin A export, encoded by k141_60_33.
- ATP [cytosol] + H2O [cytosol] + Spermidine [extracellular space] -> ADP [cytosol] + H+ [cytosol] + Phosphate [cytosol] + Spermidine [cytosol]. Spermidine transport via ABC system (EC 3.6.3.31), encoded by k141_27_82 or k141_69_16 or k141_70_9.
- ATP [cytosol] + H2O [cytosol] + Sucrose [periplasm] -> ADP [cytosol] + H+ [cytosol] + Phosphate [cytosol] + Sucrose [cytosol]. Sucrose ABC transporter (periplasm), encoded by k141_24_86 and k141_26_6 and k141_27_82.
- Phosphoenolpyruvate [cytosol] + Sucrose [extracellular space] -> Pyruvate [cytosol] + Sucrose 6-phosphate [cytosol]. Sucrose transport via PEP:Pyr PTS, encoded by k141_27_70 or k141_28_109 or (k141_27_70 and k141_28_109).
- ATP [cytosol] + H2O [cytosol] + Sulfate [extracellular space] -> ADP [cytosol] + H+ [cytosol] + Phosphate [cytosol] + Sulfate [cytosol]. Sulfate transport via ABC system (EC 3.6.3.25), encoded by k141_39_179 or k141_70_9 or (k141_28_183 and k141_70_9).
- Sulfur [extracellular space] <-> Sulfur [cytosol]. Sulfur diffusion, spontaneous (no gene).
- Succinate [cytosol] + L-tartrate [extracellular space] <-> Succinate [extracellular space] + L-tartrate [cytosol]. Tartrate/succinate antiporter, no gene assigned.
- ATP [cytosol] + H2O [cytosol] + Taurine [extracellular space] -> ADP [cytosol] + H+ [cytosol] + Phosphate [cytosol] + Taurine [cytosol]. Taurine transport via ABC system (EC 3.6.3.36), encoded by k141_37_92 or k141_58_6.
- ATP [cytosol] + H2O [cytosol] + Thiamin [extracellular space] -> ADP [cytosol] + H+ [cytosol] + Phosphate [cytosol] + Thiamin [cytosol]. Thiamine transport via ABC system, encoded by k141_39_112.
- H+ [extracellular space] + L-Threonine [extracellular space] -> H+ [cytosol] + L-Threonine [cytosol]. L threonine reversible transport via proton symport, encoded by k141_66_61.
- ATP [cytosol] + H2O [cytosol] + Trehalose [extracellular space] -> ADP [cytosol] + H+ [cytosol] + Phosphate [cytosol] + Trehalose [cytosol]. Trehalose  transport via ABC system, encoded by k141_66_30 or (k141_26_6 and k141_27_83).
- Phosphoenolpyruvate [cytosol] + Trehalose [extracellular space] -> Pyruvate [cytosol] + Alpha,alpha'-Trehalose 6-phosphate [cytosol]. Trehalose transport via PEP:Pyr PTS (EC 2.7.1.69), encoded by k141_27_70.
- H+ [extracellular space] + L-Tryptophan [extracellular space] -> H+ [cytosol] + L-Tryptophan [cytosol]. L tryptophan reversible transport via proton symport, encoded by k141_66_61.
- ATP [cytosol] + H2O [cytosol] + Thiosulfate [extracellular space] -> ADP [cytosol] + H+ [cytosol] + Phosphate [cytosol] + Thiosulfate [cytosol]. Thiosulfate transport via ABC system (EC 3.6.3.25), encoded by k141_39_179.
- H+ [extracellular space] + L-Tyrosine [extracellular space] -> H+ [cytosol] + L-Tyrosine [cytosol]. L tyrosine reversible transport via proton symport, encoded by k141_66_61.
- H+ [extracellular space] + Urate [extracellular space] -> H+ [cytosol] + Urate [cytosol]. Urate permease, encoded by k141_60_43.
- H+ [extracellular space] + Uracil [extracellular space] -> H+ [cytosol] + Uracil [cytosol]. Uracil transport in via proton symport, encoded by k141_60_22.
- ATP [cytosol] + H2O [cytosol] + L-Valine [extracellular space] -> ADP [cytosol] + H+ [cytosol] + Phosphate [cytosol] + L-Valine [cytosol]. L-valine transport via ABC system, encoded by k141_24_105 or k141_24_51 or k141_37_34 or (k141_28_198 and k141_28_199 and k141_28_200 and k141_28_201).
- H+ [extracellular space] + L-Valine [extracellular space] -> H+ [cytosol] + L-Valine [cytosol]. L valine reversible transport via proton symport, encoded by k141_13_49 or k141_28_145 or k141_37_65 or (k141_28_144 and k141_28_145).
- H+ [extracellular space] + Xanthine [extracellular space] -> H+ [cytosol] + Xanthine [cytosol]. Xanthine transport in via proton symport, encoded by k141_60_43.
- ATP [cytosol] + H2O [cytosol] + Xylotriose [extracellular space] -> ADP [cytosol] + H+ [cytosol] + Phosphate [cytosol] + Xylotriose [cytosol]. Xylotriose ABC transport, encoded by k141_60_48.
- ATP [cytosol] + H2O [cytosol] + Xylan (4 backbone units, 1 glcur side chain) [extracellular space] -> ADP [cytosol] + H+ [cytosol] + Phosphate [cytosol] + Xylan (4 backbone units, 1 glcur side chain) [cytosol]. Oligo-xylan ABC transport, encoded by k141_60_48 or (k141_14_5 and k141_55_134 and k141_55_94).
- ATP [cytosol] + H2O [cytosol] + Xylobiose [extracellular space] -> ADP [cytosol] + H+ [cytosol] + Phosphate [cytosol] + Xylobiose [cytosol]. Xylobiose ABC transport, encoded by k141_60_48.
- ATP [cytosol] + H2O [cytosol] + D-Xylose [extracellular space] -> ADP [cytosol] + H+ [cytosol] + Phosphate [cytosol] + D-Xylose [cytosol]. D-xylose transport via ABC system, encoded by k141_60_48 or (k141_24_64 and k141_28_171) or (k141_14_5 and k141_55_134 and k141_55_94).
- H+ [extracellular space] + D-Xylose [extracellular space] -> H+ [cytosol] + D-Xylose [cytosol]. D-xylose transport in via proton symport, encoded by k141_28_108 or k141_66_31.
- Folate [extracellular space] -> Folate [cytosol]. Facilitated diffusion, encoded by k141_24_73.
- R Acetoin [extracellular space] + ATP [cytosol] + H2O [cytosol] -> R Acetoin [cytosol] + ADP [cytosol] + H+ [cytosol] + Phosphate [cytosol]. Acetoin transport via ABC system, encoded by k141_6_9 or (k141_39_177 and k141_39_179 and k141_39_80).
- R Acetoin [cytosol] + ATP [cytosol] + H2O [cytosol] -> R Acetoin [extracellular space] + ADP [cytosol] + H+ [cytosol] + Phosphate [cytosol]. Acetoin efflux  via ABC system, encoded by k141_39_177 and k141_39_179 and k141_39_80.
- Cadmium [cytosol] + H+ [extracellular space] + Potassium [extracellular space] -> Cadmium [extracellular space] + H+ [cytosol] + Potassium [cytosol]. Cadminum transport out via antiport, encoded by k141_55_166.
- Potassium [extracellular space] <-> Potassium [cytosol]. Potassium transport via uniport (facilitated diffusion), encoded by k141_3_58.
- Potassium [cytosol] + Ammonium [extracellular space] -> Potassium [extracellular space] + Ammonium [cytosol]. Ammonium transport out via K+ antiport, encoded by k141_27_94.
- ATP [cytosol] + H2O [cytosol] + Potassium [extracellular space] -> ADP [cytosol] + H+ [cytosol] + Potassium [cytosol] + Phosphate [cytosol]. Potassium ABC transporter (EC 3.6.3.10, 3.6.3.12), encoded by k141_30_49 or k141_30_50 or (k141_30_49 and k141_30_50) or (k141_30_48 and k141_30_49 and k141_30_50).
- H+ [extracellular space] + Potassium [extracellular space] + Zinc [cytosol] -> H+ [cytosol] + Potassium [cytosol] + Zinc [extracellular space]. Zinc transport out via antiport, encoded by k141_55_166.
- ATP [cytosol] + H2O [cytosol] + Zinc [extracellular space] -> ADP [cytosol] + H+ [cytosol] + Phosphate [cytosol] + Zinc [cytosol]. Zinc transport via ABC system (EC 3.6.3.5), encoded by k141_14_1 or k141_27_68 or k141_39_40 or k141_39_80 or k141_58_6.
- Co2+ [cytosol] <-> Co2+ [extracellular space]. Cobalt (Co+2) transport via diffusion (extracellular to cytoplasm), encoded by k141_55_33.
- ATP [cytosol] + Co2+ [extracellular space] + H2O [cytosol] -> ADP [cytosol] + Co2+ [cytosol] + H+ [cytosol] + Phosphate [cytosol]. Cobalt transport via ABC system, encoded by k141_24_73 or k141_39_112 or k141_58_2.
- ATP [cytosol] + Copper [extracellular space] + H2O [cytosol] -> ADP [cytosol] + Copper [cytosol] + H+ [cytosol] + Phosphate [cytosol]. Copper transport via ABC system (EC 3.6.3.4), encoded by k141_27_68.
- ATP [cytosol] + Copper [cytosol] + H2O [cytosol] -> ADP [cytosol] + Copper [extracellular space] + H+ [cytosol] + Phosphate [cytosol]. Copper export via ATPase (EC 3.6.3.4), encoded by k141_27_68.
- ATP [cytosol] + H2O [cytosol] + Magnesium [extracellular space] -> ADP [cytosol] + H+ [cytosol] + Magnesium [cytosol] + Phosphate [cytosol]. Magnesium transport via ABC system (EC 3.6.3.2), encoded by k141_55_33.
- Magnesium [cytosol] <-> Magnesium [extracellular space]. Magnesium transport in/out via permease (no H+), encoded by k141_35_27 or k141_55_33.
- ATP [cytosol] + H2O [cytosol] + Manganese [extracellular space] -> ADP [cytosol] + H+ [cytosol] + Manganese [cytosol] + Phosphate [cytosol]. Manganese transport via ABC system (EC 3.6.3.35), encoded by k141_13_62 or k141_39_40 or k141_39_80.
- ATP [cytosol] + H2O [cytosol] + Manganese [cytosol] -> ADP [cytosol] + H+ [cytosol] + Manganese [extracellular space] + Phosphate [cytosol]. T0034b (EC 3.6.3.35), encoded by k141_39_40.
- H+ [extracellular space] + Manganese [extracellular space] -> H+ [cytosol] + Manganese [cytosol]. Manganese transport in via proton symport, encoded by k141_69_2.
- 2 H+ [extracellular space] + Manganese [cytosol] -> 2 H+ [cytosol] + Manganese [extracellular space]. Mn2t, encoded by k141_69_2.
- ATP [cytosol] + H2O [cytosol] + Molybdate [extracellular space] -> ADP [cytosol] + H+ [cytosol] + Molybdate [cytosol] + Phosphate [cytosol]. Molybdate transport via ABC system (EC 3.6.3.29), encoded by k141_24_79.
- ATP [cytosol] + H2O [cytosol] + Molybdate [cytosol] -> ADP [cytosol] + H+ [cytosol] + Molybdate [extracellular space] + Phosphate [cytosol]. T06232b (EC 3.6.3.29), encoded by k141_24_79.
- ATP [cytosol] + H2O [cytosol] + D-Ribose [extracellular space] -> ADP [cytosol] + H+ [cytosol] + Phosphate [cytosol] + D-Ribose [cytosol]. D-ribose transport via ABC system (EC 3.6.3.17), encoded by (k141_24_65 and k141_28_170) or (k141_24_66 and k141_28_170) or (k141_26_6 and k141_27_83) or (k141_27_83 and k141_66_30) or (k141_24_63 and k141_24_64 and k141_24_66) or (k141_24_63 and k141_24_65 and k141_28_170) or (k141_24_63 and k141_24_66 and k141_28_170) or (k141_26_6 and k141_28_183 and k141_66_30 and k141_69_11).
- ATP [cytosol] + H2O [cytosol] + D-Ribose [cytosol] -> ADP [cytosol] + H+ [cytosol] + Phosphate [cytosol] + D-Ribose [extracellular space]. D ribose transport out via ABC system, encoded by k141_24_63 and k141_24_66 and k141_28_170.